A KEGG organism pathway
Organism: Klebsiella pneumoniae 30684/NJST258_2 (Prokaryotes > Bacteria > Enterobacteria > Klebsiella)
Genes are placed on KEGG's reference pathway by orthology. The organism may not use every step.

Reactions
  3-Oxo-OPC8-CoA => OPC6-CoA. OPC6-CoA + Acetyl-CoA <=> CoA + 3-Oxo-OPC8-CoA (R07891, EC 2.3.1.16). Catalysed by acetyl-CoA acyltransferase: KPNJ2_01583, KPNJ2_05211.
  3-Oxo-OPC6-CoA => OPC4-CoA. OPC4-CoA + Acetyl-CoA <=> CoA + 3-Oxo-OPC6-CoA (R07895, EC 2.3.1.16). Catalysed by acetyl-CoA acyltransferase: KPNJ2_01583, KPNJ2_05211.
  3-Oxo-OPC4-CoA => (+)-7-Isojasmonic acid CoA. (+)-7-Isojasmonic acid CoA + Acetyl-CoA <=> CoA + 3-Oxo-OPC4-CoA (R07899, EC 2.3.1.16). Catalysed by acetyl-CoA acyltransferase: KPNJ2_01583, KPNJ2_05211.
  Phosphatidylcholine => (9Z,12Z,15Z)-Octadecatrienoic acid. Phosphatidylcholine + H2O <=> 1-Acyl-sn-glycero-3-phosphocholine + (9Z,12Z,15Z)-Octadecatrienoic acid (R07859, EC 3.1.1.4). Catalysed by phospholipase A1/A2: KPNJ2_05236.
  Phosphatidylcholine => (9Z,12Z,15Z)-Octadecatrienoic acid. Phosphatidylcholine + H2O <=> 2-Acyl-sn-glycero-3-phosphocholine + (9Z,12Z,15Z)-Octadecatrienoic acid (R07860, EC 3.1.1.32). Catalysed by phospholipase A1/A2: KPNJ2_05236.

This pathway is alpha-Linolenic acid metabolism - Klebsiella pneumoniae 30684/NJST258_2.
KEGG pathway kps00592
Class: Metabolism > Lipid metabolism
